Amino sugar and nucleotide sugar metabolism in Bacteroides faecichinchillae
Subsystem of 871325.0 (lanl/friendlyNets), a genome-scale metabolic model of Bacteroides faecichinchillae. It holds 14 reactions and 17 genes.
The model file names no subsystems; reactions are grouped by the subsystem or pathway that their identifiers have in BiGG, VMH, KEGG or MetaCyc, so a group may be only a fragment of its pathway.

reaction | equation | compartment | EC | gene rule | PMID
N-acetylmuramate 6-phosphate hydro-lyase (N-acetyl-D-glucosamine 6-phosphate forming) | H2O + MurNAc 6-phosphate <=> D-Lactate + N-Acetyl-D-glucosamine 6-phosphate + H+ | cytosol | 4.2.1.126 | SHE52460.1 | -
UDP-N-acetylmuramate:NADP+ oxidoreductase | NADP + UDP-MurNAc <=> UDP-N-acetylglucosamine enolpyruvate + NADPH + H+ | cytosol | 1.1.1.158, 1.3.1.98 | SHF83696.1 | -
chitobiose N-acetylglucosaminohydrolase | Chitobiose + H2O => 2 N-Acetyl-D-glucosamine | cytosol | 3.2.1.52 | SHF42670.1 or SHE53809.1 | -
N-acetyl-D-glucosamine 2-epimerase | N-Acetyl-D-glucosamine <=> N-Acetyl-D-mannosamine | cytosol | 2.7.1.59, 5.1.3.8 | SHG06318.1 | -
phosphoenolpyruvate:N-acetyl-D-mannosamine C-(1-carboxyvinyl)transferase (phosphate-hydrolysing, 2-carboxy-2-oxoethyl-forming) | H2O + Phosphoenolpyruvate + N-Acetyl-D-mannosamine => Neu5Ac + Phosphate | cytosol | 2.5.1.56, 4.1.3.19 | SHF38849.1 | -
D-Glucosamine 1-phosphate 1,6-phosphomutase | D-Glucosamine1-phosphate <=> D-Glucosamine phosphate | cytosol | 5.4.2.10 | SHF31798.1 | -
D-glucosamine-6-phosphate aminohydrolase (ketol isomerizing) | H2O + D-Glucosamine phosphate => NH3 + D-fructose-6-phosphate | cytosol | 3.5.99.6 | SHF14862.1 or SHE65077.1 | -
Acetyl-CoA:D-glucosamine-1-phosphate N-acetyltransferase | Acetyl-CoA + D-Glucosamine1-phosphate => N-Acetyl-D-glucosamine1-phosphate + CoA + H+ | cytosol | 2.3.1.157 | - | -
UTP:N-acetyl-alpha-D-glucosamine-1-phosphate uridylyltransferase | UTP + N-Acetyl-D-glucosamine1-phosphate => PPi + UDP-N-acetylglucosamine | cytosol | 2.7.7.23 | - | -
UDP-N-acetyl-D-glucosamine 2-epimerase | H2O + UDP-N-acetylglucosamine => N-Acetyl-D-mannosamine + UDP | cytosol | 3.2.1.183, 5.1.3.14 | SHF97490.1 or SHF53802.1 or SHF38801.1 or SHF96952.1 | -
UDP-N-acetyl-D-glucosamine 2-epimerase | UDP-N-acetylglucosamine <=> UDP-N-acetyl-D-mannosamine | cytosol | 5.1.3.14 | SHF97490.1 or SHF53802.1 or SHF38801.1 or SHF96952.1 | -
UDP-N-acetyl-D-mannosamine:NAD+ 1-oxidoreductase | H2O + 2 NAD + UDP-N-acetyl-D-mannosamine <=> 2 NADH + 3 H+ + UDP-N-acetyl-D-mannosaminouronate | cytosol | 1.1.1.-, 1.1.1.336 | SHF96931.1 | -
Phosphoenolpyruvate:UDP-N-acetyl-D-glucosamine 1-carboxyvinyl-transferase | UDP-N-acetylglucosamine + Phosphoenolpyruvate => Phosphate + UDP-N-acetylglucosamine enolpyruvate | cytosol | 2.5.1.7 | SHF05893.1 | -
UDP-N-acetyl-D-glucosamine:NAD+ 6-oxidoreductase | H2O + 2 NAD + UDP-N-acetylglucosamine <=> UDP-N-acetyl-D-glucosaminouronate + 2 NADH + 3 H+ | cytosol | 1.1.1.136 | SHF10743.1 or SHF95619.1 | -